One subsystem of Path2Models BMID000000141334, a genome-scale metabolic model of Fusobacterium nucleatum subsp. nucleatum (strain ATCC 25586 / CIP 101130 / JCM 8532 / LMG 13131): 6 reactions and 9 genes.
The model assigns no subsystems; reactions are grouped by the KEGG pathway of their KEGG reaction, so a group may be only a fragment of its pathway. Arrows are two-way because the pipeline did not curate directions.

1. Acetyl-CoA:acetyl-CoA C-acetyltransferase, EC 2.3.1.16, 2.3.1.9
   CoA + acetoacetyl-CoA(4-) ⇌ 2 acetyl-CoA(4-)  (intracellular)
   Genes: FN0495

2. L-Lysine 2,3-aminomutase, EC 5.4.3.2
   L-lysinium(1+) ⇌ (3S)-3,6-diammoniohexanoate  (intracellular)
   Genes: FN1866

3. (3S)-3,6-Diaminohexanoate 5,6-aminomutase, EC 5.4.3.3
   (3S)-3,6-diammoniohexanoate ⇌ (3S,5S)-3,5-diammoniohexanoate  (intracellular)
   Genes: FN1862 or FN1863

4. Butanoyl-CoA:(acceptor) 2,3-oxidoreductase, EC 1.3.1.44, 1.3.8.1, 1.3.99.2
   H(+) + NADH(2-) + crotonoyl-CoA(4-) ⇌ butanoyl-CoA + NAD(+)  (intracellular)
   Genes: FN0783 or FN1424 or FN1535

5. (S)-3-Hydroxybutanoyl-CoA:NAD+ oxidoreductase, EC 1.1.1.157, 1.1.1.211, 1.1.1.35
   H(+) + NADH(2-) + acetoacetyl-CoA(4-) ⇌ (S)-3-hydroxybutanoyl-CoA(4-) + NAD(+)  (intracellular)
   Genes: FN1019

6. (S)-3-Hydroxybutanoyl-CoA hydro-lyase, EC 4.2.1.-, 4.2.1.116, 4.2.1.17, 4.2.1.55
   H2O + crotonoyl-CoA(4-) ⇌ (S)-3-hydroxybutanoyl-CoA(4-)  (intracellular)
   Genes: FN1020

Subsystem: Lysine degradation